# Monobactam biosynthesis - Campylobacter fetus subsp. venerealis cfvi03/293
KEGG pathway cfv00261
Organism: Campylobacter fetus subsp. venerealis cfvi03/293 (Prokaryotes > Bacteria > Campylobacterota > Campylobacter)
The steps and any description are KEGG's general ones. This genome's genes are matched to them by orthology.
Class: Metabolism > Biosynthesis of other secondary metabolites

Monobactams are beta-lactam antibiotics containing a monocyclic beta-lactam nucleus, which is structurally different from penicillin and cephalosporin core structures with another fused ring. This diagram shows biosynthesis of nocardicin A, a naturally occurring monobactam, via the pentapeptide formed by condensation of L-4-hydroxyphenylglycine (L-pHPG), L-arginine and L-serine. Other naturally occurring monobactams are also shown but the biosynthetic pathway is not yet fully characterized. Sulfazecin and other 3-aminomonobactamic acid derivatives are derived from serine or threonine, and tabtoxinine-beta-lactam is a phytotoxin. Aztreonam, a synthetic monobactam originally isolated as SQ 26,180 from Chromobacterium violaceum, is the first clinically used monobactam.

Reactions
  L-Aspartate => 4-Phospho-L-aspartate. ATP + L-Aspartate <=> ADP + 4-Phospho-L-aspartate (R00480, EC 2.7.2.4). Catalysed by aspartate kinase: lysC (CFVI03293_1113).
  Sulfate => Adenylyl sulfate. ATP + Sulfate <=> Diphosphate + Adenylyl sulfate (R00529, EC 2.7.7.4). Catalysed by sulfate adenylyltransferase: sat (CFVI03293_0405).
  Pyruvate + L-Aspartate 4-semialdehyde => (2S,4S)-4-Hydroxy-2,3,4,5-tetrahydrodipicolinate. L-Aspartate 4-semialdehyde + Pyruvate <=> (2S,4S)-4-Hydroxy-2,3,4,5-tetrahydrodipicolinate + H2O (R10147, EC 4.3.3.7). Catalysed by 4-hydroxy-tetrahydrodipicolinate synthase: dapA (CFVI03293_0963).
  (2S,4S)-4-Hydroxy-2,3,4,5-tetrahydrodipicolinate => 2,3,4,5-Tetrahydrodipicolinate. 2,3,4,5-Tetrahydrodipicolinate + NAD+ + H2O <=> (2S,4S)-4-Hydroxy-2,3,4,5-tetrahydrodipicolinate + NADH + H+ (R04198, EC 1.17.1.8). Catalysed by 4-hydroxy-tetrahydrodipicolinate reductase: dapB (CFVI03293_0297).
  (2S,4S)-4-Hydroxy-2,3,4,5-tetrahydrodipicolinate => 2,3,4,5-Tetrahydrodipicolinate. 2,3,4,5-Tetrahydrodipicolinate + NADP+ + H2O <=> (2S,4S)-4-Hydroxy-2,3,4,5-tetrahydrodipicolinate + NADPH + H+ (R04199, EC 1.17.1.8). Catalysed by 4-hydroxy-tetrahydrodipicolinate reductase: dapB.

Other genes on the map
  asd (CFVI03293_1496): aspartate-semialdehyde dehydrogenase [K00133; EC 1.2.1.11]
